Rhodopseudomonas palustris CGA009 (jmcamza/biotech-strains-gems): Cofactor and Prosthetic Group Biosynthesis
Organism: Rhodopseudomonas palustris CGA009
144 reactions and 121 genes.
The model file names no subsystems; reactions are grouped by the subsystem or pathway that their identifiers have in BiGG, VMH, KEGG or MetaCyc, so a group may be only a fragment of its pathway.

reaction | equation | compartment | EC | gene rule | PMID
4-aminobenzoate synthase | 4-amino-4-deoxychorismate → 4-Aminobenzoate + H+ + Pyruvate | cytosol | 4.1.3.38 | mltG | -
Dihydropteroate synthase | 4-Aminobenzoate + 6-hydroxymethyl-dihydropterin pyrophosphate → Dihydropteroate + Diphosphate | cytosol | 2.5.1.15 | folP | -
Dihydrofolate synthase | ATP + Dihydropteroate + L-Glutamate → ADP + 7,8-Dihydrofolate + H+ + Phosphate | cytosol | 6.3.2.17 | I8G32_RS00375 or folP | -
Dihydrofolate reductase | 7,8-Dihydrofolate + H+ + NADPH ⇌ NADP+ + 5,6,7,8-Tetrahydrofolate | cytosol | 1.5.1.3 | WP_011159032.1 | -
1-deoxy-D-xylulose 5-phosphate synthase | Glyceraldehyde 3-phosphate + H+ + Pyruvate → CO2 + 1-deoxy-D-xylulose 5-phosphate | cytosol | 2.2.1.7 | - | -
1-deoxy-D-xylulose reductoisomerase | 1-deoxy-D-xylulose 5-phosphate + H+ + NADPH → 2-C-methyl-D-erythritol 4-phosphate + NADP+ | cytosol | 1.1.1.267 | dxr | -
2-C-methyl-D-erythritol 4-phosphate cytidylyltransferase | 2-C-methyl-D-erythritol 4-phosphate + CTP + H+ → 4-(cytidine 5'-diphospho)-2-C-methyl-D-erythritol + Diphosphate | cytosol | 2.7.7.60 | - | -
4-(cytidine 5'-diphospho)-2-C-methyl-D-erythritol kinase | 4-(cytidine 5'-diphospho)-2-C-methyl-D-erythritol + ATP → 2-phospho-4-(cytidine 5'-diphospho)-2-C-methyl-D-erythritol + ADP + H+ | cytosol | 2.7.1.148 | WP_011156572.1 | -
2-C-methyl-D-erythritol 2,4-cyclodiphosphate synthase | 2-phospho-4-(cytidine 5'-diphospho)-2-C-methyl-D-erythritol → 2-C-methyl-D-erythritol 2,4-cyclodiphosphate + CMP | cytosol | 4.6.1.12 | I8G32_RS13310 | -
2C-methyl-D-erythritol 2,4 cyclodiphosphate dehydratase | 2-C-methyl-D-erythritol 2,4-cyclodiphosphate + NADH → 1-hydroxy-2-methyl-2-(E)-butenyl 4-diphosphate + H2O + NAD+ | cytosol | - | I8G32_RS19300 or ispG | -
1-hydroxy-2-methyl-2-(E)-butenyl 4-diphosphate reductase (dmpp) | H+ + 1-hydroxy-2-methyl-2-(E)-butenyl 4-diphosphate + NADH → Dimethylallyl diphosphate + H2O + NAD+ | cytosol | 1.17.1.2 | rpsA or ispH | -
Dimethylallyltranstransferase | Dimethylallyl diphosphate + Isopentenyl diphosphate → Geranyl diphosphate + Diphosphate | cytosol | 2.5.1.1 | I8G32_RS02720 or I8G32_RS05305 or I8G32_RS07760 | -
Geranyltranstransferase | Geranyl diphosphate + Isopentenyl diphosphate → Farnesyl diphosphate + Diphosphate | cytosol | 2.5.1.10 | I8G32_RS02720 or I8G32_RS05305 or I8G32_RS07730 | -
Octaprenyl pyrophosphate synthase | Farnesyl diphosphate + 5 Isopentenyl diphosphate → All-trans-Octaprenyl diphosphate + 5 Diphosphate | cytosol | 2.5.1.90 | I8G32_RS05305 | -
1,4-dihydroxy-2-naphthoate octaprenyltransferase | 1,4-Dihydroxy-2-naphthoate + All-trans-Octaprenyl diphosphate → 2-Demethylmenaquinone 8 + CO2 + H+ + Diphosphate | cytosol | - | - | -
S-adenosylmethione:2-demethylmenaquinone methyltransferase | 2-Demethylmenaquinone 8 + S-Adenosyl-L-methionine → S-Adenosyl-L-homocysteine + H+ + Menaquinone 8 | cytosol | - | ubiE | -
L-aspartate oxidase | L-Aspartate + Menaquinone 8 → H+ + Iminoaspartate + Menaquinol 8 | cytosol | - | I8G32_RS05380 | -
Quinolinate synthase | Dihydroxyacetone phosphate + Iminoaspartate → 2 H2O + Phosphate + Quinolinate | cytosol | 2.5.1.72 | nadA | -
Nicotinate-nucleotide diphosphorylase (carboxylating) | 2 H+ + 5-Phospho-alpha-D-ribose 1-diphosphate + Quinolinate → CO2 + Nicotinate D-ribonucleotide + Diphosphate | cytosol | 2.4.2.19 | nadC or modD | -
Hydroxybenzoate octaprenyltransferase | 4-Hydroxybenzoate + All-trans-Octaprenyl diphosphate → 3-Octaprenyl-4-hydroxybenzoate + Diphosphate | cytosol | 2.5.1.39 | ubiA | -
Octaprenyl-hydroxybenzoate decarboxylase | 3-Octaprenyl-4-hydroxybenzoate + H+ → 2-Octaprenylphenol + CO2 | cytosol | 4.1.1.98 | I8G32_RS04755 or I8G32_RS04760 or (I8G32_RS04755 and I8G32_RS04760) | -
2-Octaprenylphenol hydroxylase | 2-Octaprenylphenol + 0.5 O2 → 2-Octaprenyl-6-hydroxyphenol | cytosol | - | ubiB | -
Undecaprenyl diphosphate synthase | Farnesyl diphosphate + 8 Isopentenyl diphosphate → 8 Diphosphate + Undecaprenyl diphosphate | cytosol | 2.5.1, 2.5.1.31, 2.5.1. | I8G32_RS15015 | -
1-hydroxy-2-methyl-2-(E)-butenyl 4-diphosphate reductase (ipdp) | H+ + 1-hydroxy-2-methyl-2-(E)-butenyl 4-diphosphate + NADH → H2O + Isopentenyl diphosphate + NAD+ | cytosol | 1.17.1.2 | rpsA or ispH | -
Pyridoxine 5'-phosphate synthase | 1-deoxy-D-xylulose 5-phosphate + NAD+ + O-Phospho-4-hydroxy-L-threonine → CO2 + H+ + 2 H2O + NADH + Pyridoxine 5'-phosphate + Phosphate | cytosol | - | I8G32_RS13860 and pdxA | -
Pyridoxine 5'-phosphate oxidase | O2 + Pyridoxine 5'-phosphate → Hydrogen peroxide + Pyridoxal 5'-phosphate | cytosol | 1.4.3.5 | pdxH | -
D-alanine transaminase | D-Alanine + Pyridoxal 5'-phosphate → Pyridoxamine 5'-phosphate + Pyruvate | cytosol | - | I8G32_RS08105 or I8G32_RS12135 or glyA or I8G32_RS14380 or (I8G32_RS08105 and glyA) | -
Hypothetical enyme | H2O + Pyridoxamine 5'-phosphate → Phosphate + Pyridoxamine | cytosol | 3.1.3.74 | - | -
Pyridoxamine kinase | ATP + Pyridoxamine → ADP + H+ + Pyridoxamine 5'-phosphate | cytosol | 2.7.1.35 | pdxY | -
Pyridoxamine 5'-phosphate oxidase | H2O + O2 + Pyridoxamine 5'-phosphate → Hydrogen peroxide + Ammonium + Pyridoxal 5'-phosphate | cytosol | 1.4.3.5 | pdxH | -
Alanine transaminase | L-Alanine + Pyridoxal 5'-phosphate → Pyridoxamine 5'-phosphate + Pyruvate | cytosol | - | I8G32_RS08105 or I8G32_RS12135 or glyA or I8G32_RS14380 or (I8G32_RS08105 and glyA) | -
Pyridoxal 5-phosphate phosphatase | H2O + Pyridoxal 5'-phosphate → Phosphate + Pyridoxal | cytosol | 3.1.3.74 | pdxY or I8G32_RS18745 | -
Pyridoxal kinase | ATP + Pyridoxal → ADP + H+ + Pyridoxal 5'-phosphate | cytosol | 2.7.1.35 | pdxY | -
Pyridoxine 5-phosphate phosphatase | H2O + Pyridoxine 5'-phosphate → Phosphate + Pyridoxine | cytosol | 3.1.3.74 | pdxY | -
Pyridoxine kinase | ATP + Pyridoxine → ADP + H+ + Pyridoxine 5'-phosphate | cytosol | 2.7.1.35 | pdxY | -
Thiazole phosphate synthesis | ATP + L-Cysteine + 1-deoxy-D-xylulose 5-phosphate + L-Tyrosine → 4-Methyl-5-(2-phosphoethyl)-thiazole + L-Alanine + AMP + CO2 + H+ + H2O + Diphosphate + 4-Hydroxy-benzyl alcohol | cytosol | - | I8G32_RS18415 or thiL | -
Thiamine-phosphate diphosphorylase | 2-Methyl-4-amino-5-hydroxymethylpyrimidine diphosphate + 4-Methyl-5-(2-phosphoethyl)-thiazole + H+ → Diphosphate + Thiamin monophosphate | cytosol | 2.5.1.3 | I8G32_RS18420 | -
Thiamine-phosphate kinase | ATP + Thiamin monophosphate → ADP + Thiamine diphosphate | cytosol | 2.7.4.16 | thiL | -
S-adenosylmethione:2-demthylmenaquinole methyltransferase (menaquinone 8) | 2-Demethylmenaquinol 8 + S-Adenosyl-L-methionine → S-Adenosyl-L-homocysteine + H+ + Menaquinol 8 | cytosol | 2.1.1.163 | ubiE or I8G32_RS20450 | -
4-amino-2-methyl-5-phosphomethylpyrimidine synthetase | 5-amino-1-(5-phospho-D-ribosyl)imidazole + H2O → 4-Amino-2-methyl-5-phosphomethylpyrimidine + 2 Formate + 4 H+ | cytosol | - | thiC | -
Phosphomethylpyrimidine kinase | 4-Amino-2-methyl-5-phosphomethylpyrimidine + ATP → 2-Methyl-4-amino-5-hydroxymethylpyrimidine diphosphate + ADP | cytosol | 2.7.4.7 | thiD | -
2-Methyl-4-amino-5-hydroxymethylpyrimidine diphosphatase | 2-Methyl-4-amino-5-hydroxymethylpyrimidine diphosphate + H2O → 4-Amino-2-methyl-5-phosphomethylpyrimidine + H+ + Phosphate | cytosol | - | I8G32_RS18745 | -
4-amino-2-methyl-5-phosphomethylpyrimidine synthetase | 5-amino-1-(5-phospho-D-ribosyl)imidazole + H2O + NAD+ → 4-Amino-2-methyl-5-phosphomethylpyrimidine + 2 Formate + 3 H+ + NADH | cytosol | - | thiC | -
Aspartate 1-decarboxylase | L-Aspartate + H+ → Beta-Alanine + CO2 | cytosol | 4.1.1.15 | I8G32_RS23000 | -
Pantothenate synthase | Beta-Alanine + ATP + (R)-Pantoate → AMP + H+ + (R)-Pantothenate + Diphosphate | cytosol | 6.3.2.1 | panC | -
Pantothenate kinase | ATP + (R)-Pantothenate → D-4'-Phosphopantothenate + ADP + H+ | cytosol | 2.7.1.33 | coaA | -
L-aspartate oxidase | L-Aspartate + Ubiquinone-8 → H+ + Iminoaspartate + Ubiquinol-8 | cytosol | - | I8G32_RS05380 | -
L-aspartate oxidase | L-Aspartate + Fumarate → H+ + Iminoaspartate + Succinate | cytosol | 1.5.99 | I8G32_RS05380 | -
L-aspartate oxidase | L-Aspartate + O2 → H+ + Hydrogen peroxide + Iminoaspartate | cytosol | 1.4.3.16 | I8G32_RS05380 | -
Biotin synthase (ala-L producing) | L-Cysteine + Dethiobiotin → L-Alanine + Biotin + 2 H+ | cytosol | - | bioB | -
Biotin synthase | Dethiobiotin + 2 Sulfur ⇌ Biotin + Hydrogen sulfide | cytosol | 2.8.1.6 | - | -
Biotin synthase | S-Adenosyl-L-methionine + Dethiobiotin + Sulfur → Biotin + 5'-Deoxyadenosine + H+ + L-Methionine | cytosol | 2.8.1.6 | bioB | -
5'-deoxyadenosine nuclosidase | 5'-Deoxyadenosine + H2O → 5'-deoxyribose + Adenine | cytosol | - | - | -
Cyclic pyranopterin monophosphate synthase | GTP + H2O → Cyclic pyranopterin monophosphate + Diphosphate | cytosol | 4.1.99.18 | moaC and pqqE | -
Molybdopterin synthase | Cyclic pyranopterin monophosphate + Cu2+ + 2 MoaD Protein with thiocarboxylate → 5 H+ + 2 MoaD Protein with carboxylate + Molybdopterin | cytosol | - | I8G32_RS05955 and moaD | -
Molybdopterin synthase sulfurylase | ATP + H+ + MoaD Protein with carboxylate → MoaD Protein with bound AMP + Diphosphate | cytosol | - | - | -
MoaD sulfuration (nadh, assumed) | IscS with bound sulfur + MoaD Protein with bound AMP + NADH → AMP + IscS sulfur acceptor protein + MoaD Protein with thiocarboxylate + NAD+ | cytosol | - | - | -
ISC Cysteine desulfuration | L-Cysteine + IscS sulfur acceptor protein → L-Alanine + IscS with bound sulfur | cytosol | - | I8G32_RS12645 or nifS | -
ISC [2Fe-2S] regeneration | [2Fe-1S] desulfurated iron-sulfur cluster + IscS with bound sulfur + IscU scaffold protein → 4 H+ + IscS sulfur acceptor protein + IscU with bound [2Fe-2S] cluster | cytosol | - | (I8G32_RS12645 and nifU) or (nifS and nifU) | -
ISC [2Fe-2S] Synthesis II | FADH2 + 2 Fe2+ + 2 IscS with bound sulfur + IscU with bound [2Fe-2S] cluster → FAD + 6 H+ + 2 IscS sulfur acceptor protein + IscU with two bound [2Fe-2S] clusters | cytosol | - | (I8G32_RS12645 and nifU) or (nifS and nifU) | -
ISC [4Fe-4S] Reduction | FADH2 + 2 H+ + IscU with two bound [2Fe-2S] clusters → FAD + IscU with bound [4Fe-4S] cluster | cytosol | - | (I8G32_RS12645 and nifU) or (nifS and nifU) | -
ISC [4Fe-4S] Transfer | 4 H+ + IscU with bound [4Fe-4S] cluster → [4Fe-4S] iron-sulfur cluster + IscU scaffold protein | cytosol | - | (I8G32_RS12645 and nifU) or (nifS and nifU) | -
Lipoate synthase | [4Fe-4S] iron-sulfur cluster + 2 S-Adenosyl-L-methionine + H+ + NAD+ + Octanoate (protein bound) → [2Fe-2S] iron-sulfur cluster + 2 5'-Deoxyadenosine + 2 Fe2+ + Lipoate (protein bound) + 2 L-Methionine + NADH | cytosol | - | lipA | -
Biotin synthase | [2Fe-2S] iron-sulfur cluster + S-Adenosyl-L-methionine + Dethiobiotin → [2Fe-1S] desulfurated iron-sulfur cluster + Biotin + 5'-Deoxyadenosine + H+ + L-Methionine | cytosol | - | bioB | -
SUF [2Fe-2S] regeneration | [2Fe-1S] desulfurated iron-sulfur cluster + ATP + H2O + SufBCD scaffold complex + SufSE with bound sulfur → ADP + 5 H+ + Phosphate + SufBCD with bound [2Fe-2S] cluster + SufSE sulfur acceptor complex | cytosol | - | I8G32_RS07270 and I8G32_RS09480 and sufB and sufC and sufD | -
SUF [2Fe-2S] Transfer | 4 H+ + SufBCD with bound [2Fe-2S] cluster → [2Fe-2S] iron-sulfur cluster + SufBCD scaffold complex | cytosol | - | sufB and sufC and sufD and I8G32_RS23925 | -
SUF Cysteine desulfuration | L-Cysteine + SufSE sulfur acceptor complex → L-Alanine + SufSE with bound sulfur | cytosol | - | I8G32_RS07270 and I8G32_RS09480 | -
Ferrochelatase | Fe2+ + Protoporphyrin → 2 H+ + Protoheme | cytosol | 4.99.1.1 | hemH | -
Sirohydrochlorin ferrochelatase | Fe2+ + Sirohydrochlorin → 3 H+ + Siroheme | cytosol | 4.99.1.4 | cobA or cysG | -
ISC [2Fe-2S] Transfer | 4 H+ + IscU with bound [2Fe-2S] cluster → [2Fe-2S] iron-sulfur cluster + IscU scaffold protein | cytosol | - | (I8G32_RS12645 and nifU) or (nifS and nifU) | -
Molybdopterin adenylyltransferase | ATP + H+ + Molybdopterin → Adenylated molybdopterin + Diphosphate | cytosol | 2.7.7.75 | moaB | -
Bis-molybdenum cofactor synthase | Molybdenum cofactor + Adenylated molybdopterin → AMP + Bis-molybdenum cofactor + Cu2+ | cytosol | - | I8G32_RS14935 | -
Bis-molybdopterin guanine dinucleotide synthase (single GDP) | Bis-molybdenum cofactor + GTP + H+ → Bis-molybdopterin mono-guanine dinucleotide + Diphosphate | cytosol | - | mobA | -
Bis-molybdopterin guanine dinucleotide synthase | Bis-molybdopterin mono-guanine dinucleotide + GTP + H+ → Bis-molybdopterin guanine dinucleotide + Diphosphate | cytosol | - | mobA | -
Molybdenum cofactor synthase | 2 H+ + Molybdate + Adenylated molybdopterin → AMP + Cu2+ + H2O + Molybdenum cofactor | cytosol | - | I8G32_RS14935 | -
3,4-Dihydroxy-2-butanone-4-phosphate synthase | D-Ribulose 5-phosphate → 3,4-dihydroxy-2-butanone 4-phosphate + Formate + H+ | cytosol | 4.1.99.12 | ribB | -
Riboflavin synthase | 4-(1-D-Ribitylamino)-5-aminouracil + 3,4-dihydroxy-2-butanone 4-phosphate → 6,7-Dimethyl-8-(1-D-ribityl)lumazine + 2 H2O + Phosphate | cytosol | 2.5.1.78 | ribH or I8G32_RS22505 or (I8G32_RS14030 and ribH) | -
Riboflavin synthase | 2 6,7-Dimethyl-8-(1-D-ribityl)lumazine → 4-(1-D-Ribitylamino)-5-aminouracil + Riboflavin | cytosol | 2.5.1.9 | I8G32_RS14030 or ribH or (I8G32_RS14030 and ribH) | -
Riboflavin kinase | ATP + Riboflavin → ADP + FMN + H+ | cytosol | 2.7.1.26 | I8G32_RS22370 or I8G32_RS22590 | -
FMN adenylyltransferase | ATP + FMN + H+ → FAD + Diphosphate | cytosol | 2.7.7.2 | I8G32_RS22590 | -
FMN reductase | FMN + H+ + NADH → Reduced FMN + NAD+ | cytosol | 1.5.1.42 | I8G32_RS14760 or I8G32_RS24275 | -
FMN reductase | FMN + H+ + NADPH → Reduced FMN + NADP+ | cytosol | 1.5.1.39 | I8G32_RS14760 | -
1,4-dihydroxy-2-napthoyl-CoA synthase | H+ + O-Succinylbenzoyl-CoA → 1,4-dihydroxy-2-napthoyl-CoA + H2O | cytosol | - | badI | -
1,4-dihydroxy-2-napthoyl-CoA thioesterase | 1,4-dihydroxy-2-napthoyl-CoA + H2O → CoA + 1,4-Dihydroxy-2-naphthoate + H+ | cytosol | - | ybgC | -
Erythrose 4-phosphate dehydrogenase | D-Erythrose 4-phosphate + H2O + NAD+ ⇌ 4-Phospho-D-erythronate + 2 H+ + NADH | cytosol | 1.2.1.72 | gap | -
Erythronate 4-phosphate (4per) dehydrogenase | 4-Phospho-D-erythronate + NAD+ ⇌ H+ + NADH + 2-Oxo-3-hydroxy-4-phosphobutanoate | cytosol | 1.1.1.290 | serA | -
O-Phospho-4-hydroxy-L-threonine:2-oxoglutarate aminotransferase | L-Glutamate + 2-Oxo-3-hydroxy-4-phosphobutanoate ⇌ 2-Oxoglutarate + O-Phospho-4-hydroxy-L-threonine | cytosol | 2.6.1.52 | - | -
4-Hydroxy-L-threonine synthase | H2O + O-Phospho-4-hydroxy-L-threonine → 4-Hydroxy-L-threonine + Phosphate | cytosol | 4.2.3.1 | WP_011156591.1 | -
4-Hydroxy-L-threonine kinase | 4-Hydroxy-L-threonine + ATP → ADP + H+ + O-Phospho-4-hydroxy-L-threonine | cytosol | 2.7.1 | - | -
GDP diphosphokinase | ATP + GDP → AMP + H+ + Guanosine 3',5'-bis(diphosphate) | cytosol | 2.7.6.5 | I8G32_RS13855 | -
Guanosine-3',5'-bis(diphosphate) 3'-diphosphatase | H2O + Guanosine 3',5'-bis(diphosphate) → GDP + Diphosphate | cytosol | 3.1.7.2 | mazG | -
Gamma-glutamylcysteine synthetase | ATP + L-Cysteine + L-Glutamate → ADP + Gamma-L-Glutamyl-L-cysteine + H+ + Phosphate | cytosol | 6.3.2.2 | - | -
Glutathione synthetase | ATP + Gamma-L-Glutamyl-L-cysteine + Glycine → ADP + Reduced glutathione + H+ + Phosphate | cytosol | 6.3.2.3 | gshB | -
Formaldehyde glutathione ligase (spontaneous) | Formaldehyde + Reduced glutathione ⇌ Hydroxymethylglutathione | cytosol | 4.4.1.22 | none (spontaneous) | -
Formaldehyde dehydrogenase | Hydroxymethylglutathione + NAD+ ⇌ S-Formylglutathione + H+ + NADH | cytosol | 1.1.1, 1.1.1.284 | I8G32_RS10010 | -
S-Formylglutathione hydralase | S-Formylglutathione + H2O → Formate + Reduced glutathione + H+ | cytosol | 3.1.2.12 | - | -
Glutathione oxidoreductase | Oxidized glutathione + H+ + NADPH ⇌ 2 Reduced glutathione + NADP+ | cytosol | 1.8.1.7 | gor | -
Glutathione hydralase (periplasmic) | Reduced glutathione + H2O → Cys-Gly + L-Glutamate | periplasm | 3.4.19, 3.4.19.13 | ggt or I8G32_RS03970 | -
GTP cyclohydrolase I | GTP + H2O → 2-Amino-4-hydroxy-6-(erythro-1,2,3-trihydroxypropyl)dihydropteridine triphosphate + Formate + H+ | cytosol | 3.5.4.16 | queF or folE | -
Dihydroneopterin triphosphate pyrophosphatase | 2-Amino-4-hydroxy-6-(erythro-1,2,3-trihydroxypropyl)dihydropteridine triphosphate + H2O → Dihydroneopterin monophosphate + H+ + Diphosphate | cytosol | 3.6.1.67 | I8G32_RS00070 or I8G32_RS00905 or I8G32_RS03080 or recQ | -
Dihydroneopterin monophosphate dephosphorylase | Dihydroneopterin monophosphate + H2O → Dihydroneopterin + Phosphate | cytosol | 3.6.1.- | I8G32_RS00070 or I8G32_RS00905 or recQ or I8G32_RS05475 | -
Dihydroneopterin aldolase reversible | Dihydroneopterin ⇌ 6-hydroxymethyl dihydropterin + Glycolaldehyde | cytosol | 4.1.2.25 | folB | -
6-hydroxymethyl-dihydropterin pyrophosphokinase | 6-hydroxymethyl dihydropterin + ATP → 6-hydroxymethyl-dihydropterin pyrophosphate + AMP + H+ | cytosol | 2.7.6.3 | folK | -
GTP cyclohydrolase II (25drapp) | GTP + 3 H2O → 2,5-Diamino-6-(ribosylamino)-4-(3H)-pyrimidinone 5'-phosphate + Formate + 2 H+ + Diphosphate | cytosol | 3.5.4.25 | - | -
Diaminohydroxyphosphoribosylaminopryrimidine deaminase (25drapp) | 2,5-Diamino-6-(ribosylamino)-4-(3H)-pyrimidinone 5'-phosphate + H+ + H2O → 5-Amino-6-(5'-phosphoribosylamino)uracil + Ammonium | cytosol | 3.5.4.26 | ribD | -
5-amino-6-(5-phosphoribosylamino)uracil reductase | 5-Amino-6-(5'-phosphoribosylamino)uracil + H+ + NADPH → 5-Amino-6-(5'-phosphoribitylamino)uracil + NADP+ | cytosol | 1.1.1.193 | ribD | -
Pyrimidine phosphatase | 5-Amino-6-(5'-phosphoribitylamino)uracil + H2O → 4-(1-D-Ribitylamino)-5-aminouracil + Phosphate | cytosol | 3.1.3.- | aceK | -
GTP diphosphokinase | ATP + GTP → AMP + Guanosine 3'-diphosphate 5'-triphosphate + H+ | cytosol | 2.7.6.5 | I8G32_RS13855 | -
Guanosine 3'-diphosphate 5'-triphosphate 3'-diphosphatase | Guanosine 3'-diphosphate 5'-triphosphate + H2O → GTP + Diphosphate | cytosol | 3.1.7.2 | mazG | -
Hydroxymethylpyrimidine kinase (ATP) | 4-Amino-5-hydroxymethyl-2-methylpyrimidine + ATP → 4-Amino-2-methyl-5-phosphomethylpyrimidine + ADP + H+ | cytosol | 2.7.1.49 | pdxY or thiD | -
Isochorismate synthase | Chorismate ⇌ Isochorismate | cytosol | 5.4.4.2 | - | -
Isochorismatase | H2O + Isochorismate → 2,3-Dihydro-2,3-dihydroxybenzoate + Pyruvate | cytosol | 3.3.2.1 | - | -
2,3-dihydro-2,3-dihydroxybenzoate dehydrogenase | 2,3-Dihydro-2,3-dihydroxybenzoate + NAD+ ⇌ 2,3-Dihydroxybenzoate + H+ + NADH | cytosol | 1.3.1.28 | badH | -
2,3-dihydroxybenzoate adenylate synthase | 2,3-Dihydroxybenzoate + ATP + H+ → (2,3-Dihydroxybenzoyl)adenylate + Diphosphate | cytosol | 2.7.7.58 | - | -
Enterochelin synthase | 3 (2,3-Dihydroxybenzoyl)adenylate + 3 L-seryl-AMP → 6 AMP + Enterochelin + 6 H+ | cytosol | - | - | -
Lipoyl(octanoyl) transferase | H+ + Octanoyl-ACP (n-C8:0ACP) → Acyl carrier protein + Octanoate (protein bound) | cytosol | - | lipB | -
3-methyl-2-oxobutanoate hydroxymethyltransferase | 3-Methyl-2-oxobutanoate + H2O + 5,10-Methylenetetrahydrofolate → 2-Dehydropantoate + 5,6,7,8-Tetrahydrofolate | cytosol | 2.1.2.11 | panB | -
2-dehydropantoate 2-reductase | 2-Dehydropantoate + H+ + NADPH → NADP+ + (R)-Pantoate | cytosol | 1.1.1.169 | ilvC or I8G32_RS23590 | -
NAD diphosphatase | H2O + NAD+ → AMP + 2 H+ + NMN | cytosol | 3.6.1.9 | nudC or ligA | -
Nicotinamide-nucleotide adenylyltransferase | ATP + H+ + NMN → NAD+ + Diphosphate | cytosol | 2.7.7.18 | I8G32_RS05475 | -
NAD kinase | ATP + NAD+ → ADP + H+ + NADP+ | cytosol | 2.7.1.23 | WP_011158916.1 | -
NAD nucleosidase | H2O + NAD+ → ADPribose + H+ + Nicotinamide | cytosol | 3.5.1.- | - | -
Nicotinamidase | H2O + Nicotinamide → Nicotinate + Ammonium | cytosol | 3.5.1.19 | I8G32_RS13570 | -
NAD synthase (nh3) | ATP + Deamino-NAD+ + Ammonium → AMP + H+ + NAD+ + Diphosphate | cytosol | 6.3.1.5 | I8G32_RS10165 | -
Nmn hydrolysis | H2O + NMN → Phosphate + N Ribosylnicotinamide C11H15N2O5 | extracellular space | 3.1.3.5 | queD | -
Naphthoate synthase | O-Succinylbenzoyl-CoA → CoA + 1,4-Dihydroxy-2-naphthoate | cytosol | 4.1.3.36 | badI | -
Phosphopantothenoylcysteine decarboxylase | N-((R)-4-Phosphopantothenoyl)-L-cysteine + H+ → CO2 + Pantetheine 4'-phosphate | cytosol | 4.1.1.36 | coaBC | -
Pantetheine-phosphate adenylyltransferase | ATP + H+ + Pantetheine 4'-phosphate → Dephospho-CoA + Diphosphate | cytosol | 2.7.7.3 | coaD | -
Dephospho-CoA kinase | ATP + Dephospho-CoA → ADP + CoA + H+ | cytosol | 2.7.1.24 | coaE | -
Ribosylnicotinamide kinase | ATP + N Ribosylnicotinamide C11H15N2O5 → ADP + H+ + NMN | cytosol | 2.7.1.22 | I8G32_RS12455 | -
(L-seryl)adenylate synthase | ATP + H+ + L-Serine ⇌ Diphosphate + L-seryl-AMP | cytosol | - | I8G32_RS17160 | -
Chorismate pyruvate lyase | Chorismate → 4-Hydroxybenzoate + Pyruvate | cytosol | 4.1.3.40 | - | -
Coproporphyrinogen oxidase (O2 required) | Coproporphyrinogen III + 2 H+ + O2 → 2 CO2 + 2 H2O + Protoporphyrinogen IX | cytosol | 1.3.3.3 | hemF or hutW | -
Protoporphyrinogen oxidase (aerobic) | 1.5 O2 + Protoporphyrinogen IX → 3 H2O + Protoporphyrin | cytosol | 1.3.3.4 | prmC or hemJ | -
Oxygen Independent coproporphyrinogen-III oxidase | 2 S-Adenosyl-L-methionine + Coproporphyrinogen III → 2 CO2 + 2 5'-Deoxyadenosine + 2 L-Methionine + Protoporphyrinogen IX | cytosol | 1.3.99.22 | hemN | -
Glutamate-1-semialdehyde aminotransferase | L-Glutamate 1-semialdehyde ⇌ 5-Amino-4-oxopentanoate | cytosol | 5.4.3.8 | - | -
Porphobilinogen synthase | 2 5-Amino-4-oxopentanoate → H+ + 2 H2O + Porphobilinogen | cytosol | 4.2.1.24 | hemB | -
Hydroxymethylbilane synthase | H2O + 4 Porphobilinogen → Hydroxymethylbilane + 4 Ammonium | cytosol | 4.3.1.8 | WP_012495131.1 | -
Uroporphyrinogen-III synthase | Hydroxymethylbilane → H2O + Uroporphyrinogen III | cytosol | 4.2.1.75 | - | -
Uroporphyrinogen methyltransferase | 2 S-Adenosyl-L-methionine + Uroporphyrinogen III → 2 S-Adenosyl-L-homocysteine + Dihydrosirohydrochlorin + H+ | cytosol | 2.1.1.107 | cobA or cysG | -
Sirohydrochlorin dehydrogenase (NAD) | Dihydrosirohydrochlorin + NAD+ → H+ + NADH + Sirohydrochlorin | cytosol | 1.3.1.76 | cobA or cysG | -
Uroporphyrinogen decarboxylase (uroporphyrinogen III) | 4 H+ + Uroporphyrinogen III → 4 CO2 + Coproporphyrinogen III | cytosol | 4.1.1.37 | WP_042440910.1 | -
Glutamyl-tRNA reductase | L-Glutamyl-tRNA(Glu) + H+ + NADPH → L-Glutamate 1-semialdehyde + NADP+ + TRNA (Glu) | cytosol | 1.2.1.70 | - | -
Glutamyl-tRNA synthetase | ATP + L-Glutamate + TRNA (Glu) → AMP + L-Glutamyl-tRNA(Glu) + Diphosphate | cytosol | 6.1.1.24 | gltX or gluQRS | -